Phospholipid Biosynthesis CL(14:1(9Z)/16:0/18:0/22:1(9Z)) (PW760312)

Organism: Escherichia coli
Category: Metabolic

Description
Phospholipids are membrane components in E. coli. The major phospholipids of E. coli are phosphatidylethanolamine, phosphatidylglycerol and cardiolipin. All phospholipids contain sn-glycerol-3-phosphate esterified with fatty acids at the sn-1 and sn-2 positions. The reaction starts from a glycerone phosphate (dihydroxyacetone phosphate) produced in glycolysis. The glycerone phosphate is transformed to a sn-glycerol 3-phosphate (glycerol 3 phosphate) by NADPH driven glycerol-3-phosphate dehydrogenase. Sn-glycerol 3-phosphate is transformed to a 1-acyl-sn-glycerol 3-phosphate(1-oleyl-2-lyso-phosphatidate , 1-palmitoylglycerol 3-phosphate , 1-stearoyl-sn-glycerol 3-phosphate). This can be achieve by a sn-glycerol-3-phosphate 1-0-acyltransferase that interacts either with a long-chain acyl-CoA or with an acyl-[acp]. The 1-acyl-sn-glycerol 3-phosphate is transformed into a 1,2-diacyl-sn-glycerol 3-phosphate through a 1-acylglycerol-3-phosphate O-acyltransferase. This compound is then converted into a CPD-diacylglycerol through a CTP (phosphatidate cytididyltransferase. CPD-diacylglycerol can be transformed either to a L-1-phosphatidylserine or a L-1-phosphatidylglycerol-phosphate through a phosphatidylserine synthase or a phosphatidylglycerophosphate synthase respectively. The L-1-phosphatidylserine transforms into L-1-phosphatidylethanolamine through a phosphatidylserine decarboxylase, o the other hand L-1-phosphatidylglycerol-phosphate gets transformed into a L-1-phosphatidyl-glycerol through a phosphatidylglycerophosphatase. These 2 products combines produce a cardiolipin and a ethanolamine. The L-1 phosphatidyl-glycerol can also interact with cardiolipin synthase resulting in a glycerol and a cardiolipin.

References
PMID 26443744